Inositol phosphate metabolism - Leptospira interrogans serovar Lai 56601
KEGG pathway lil00562
Organism: Leptospira interrogans serovar Lai 56601 (Prokaryotes > Bacteria > Spirochaetota > Leptospira)
Projected from a reference pathway through KEGG orthologs, so not all of it need apply to this organism.
Class: Metabolism > Carbohydrate metabolism

Reactions:
  1D-myo-Inositol 3-phosphate => myo-Inositol. 1D-myo-Inositol 3-phosphate + H2O <=> myo-Inositol + Orthophosphate (R01187, EC 3.1.3.25). Catalysed by myo-inositol-1(or 4)-monophosphatase: suhB (LA_0229), suhB (LA_0033), cysQ (LA_2315).
  Inositol 1-phosphate => myo-Inositol. Inositol 1-phosphate + H2O <=> myo-Inositol + Orthophosphate (R01185, EC 3.1.3.25). Catalysed by myo-inositol-1(or 4)-monophosphatase: suhB, cysQ.
  Glycerone phosphate => D-Glyceraldehyde 3-phosphate. D-Glyceraldehyde 3-phosphate <=> Glycerone phosphate (R01015, EC 5.3.1.1). Catalysed by triosephosphate isomerase (TIM): tpiA (LA_1696).
  myo-Inositol 4-phosphate => myo-Inositol. myo-Inositol 4-phosphate + H2O <=> myo-Inositol + Orthophosphate (R01186, EC 3.1.3.25). Catalysed by myo-inositol-1(or 4)-monophosphatase: suhB, cysQ.
